One subsystem of AGORA2 Staphylococcus aureus subsp aureus CIG1165, a genome-scale metabolic model of Staphylococcus aureus subsp aureus CIG1165, version 2.01: 7 reactions and 8 genes.

1. 1-pyrroline-5-carboxylate dehydrogenase, EC 1.5.1.12
   1-Pyrroline-5-carboxylate + 2 H2O + NAD+ → L-glutamate + H+ + NADH  (cytosol)
   Genes: DH41_RS06370

2. Glutamine Synthetase, EC 6.3.1.2
   ATP + L-glutamate + Ammonium → ADP + L-glutamine + H+ + phosphate  (cytosol)
   Genes: 931434.3.1773_18.peg

3. L-Glutamate:NADP+ oxidoreductase (transaminating), EC 1.4.1.13
   2 L-glutamate + NADP+ ⇌ 2-Oxoglutarate + L-glutamine + H+ + NADPH  (cytosol)
   Genes: unknown gene and DH41_RS09255

4. D-alanine transaminase, EC 2.6.1.21
   2-Oxoglutarate + D-alanine ⇌ D-Glutamate + Pyruvate  (cytosol)
   Genes: DH41_RS15625

5. glutamate racemase, EC 5.1.1.3
   D-Glutamate ⇌ L-glutamate  (cytosol)
   Genes: 931434.3.1608.peg

6. glutamate synthase (NADH2), EC 1.4.1.13
   2-Oxoglutarate + L-glutamine + H+ + NADH → 2 L-glutamate + NAD+  (cytosol)
   Genes: 931434.3.974_1.peg or 931434.3.975_1.peg or 931434.3.976_2.peg

7. 1-pyrroline-5-carboxylate dehydrogenase, EC 1.5.1.12
   L-Glutamate 5-semialdehyde + H2O + NAD+ → L-glutamate + 2 H+ + NADH  (cytosol)
   Genes: DH41_RS06370

Subsystem: Glutamate metabolism